ABC transporters in Saccharomyces cerevisiae S288C
Subsystem of ec3HP (hongzhonglu/Unified_Yeast_GEMs_Database), a genome-scale metabolic model of Saccharomyces cerevisiae S288C. It holds 10 reactions and 2 genes.
The model file names no subsystems; reactions are grouped by the subsystem or pathway that their identifiers have in BiGG, VMH, KEGG or MetaCyc, so a group may be only a fragment of its pathway.

reaction | equation | compartment | EC | gene rule | PMID
r_2219: fatty acyl-CoA transport via ABC system (C12:0) | ATP [cytoplasm] + H2O [cytoplasm] + lauroyl-CoA [cytoplasm] => ADP [cytoplasm] + H+ [cytoplasm] + lauroyl-CoA [peroxisome] + phosphate [cytoplasm] | several | - | PXA2 and PXA1 | -
r_2220: fatty acyl-CoA transport via ABC system (C14:0) | ATP [cytoplasm] + H2O [cytoplasm] + myristoyl-CoA [cytoplasm] => ADP [cytoplasm] + H+ [cytoplasm] + myristoyl-CoA [peroxisome] + phosphate [cytoplasm] | several | - | PXA2 and PXA1 | -
r_2221: fatty acyl-CoA transport via ABC system (C16:0) | ATP [cytoplasm] + H2O [cytoplasm] + palmitoyl-CoA [cytoplasm] => ADP [cytoplasm] + H+ [cytoplasm] + palmitoyl-CoA [peroxisome] + phosphate [cytoplasm] | several | - | PXA2 and PXA1 | -
r_2222: fatty acyl-CoA transport via ABC system (C16:1) | ATP [cytoplasm] + H2O [cytoplasm] + palmitoleoyl-CoA(4-) [cytoplasm] => ADP [cytoplasm] + H+ [cytoplasm] + phosphate [cytoplasm] + palmitoleoyl-CoA(4-) [peroxisome] | several | - | PXA2 and PXA1 | -
r_2223: fatty acyl-CoA transport via ABC system (C18:0) | ATP [cytoplasm] + H2O [cytoplasm] + stearoyl-CoA [cytoplasm] => ADP [cytoplasm] + H+ [cytoplasm] + phosphate [cytoplasm] + stearoyl-CoA [peroxisome] | several | - | PXA2 and PXA1 | -
r_2224: fatty acyl-CoA transport via ABC system (C18:1) | ATP [cytoplasm] + H2O [cytoplasm] + oleoyl-CoA [cytoplasm] => ADP [cytoplasm] + H+ [cytoplasm] + oleoyl-CoA [peroxisome] + phosphate [cytoplasm] | several | - | PXA2 and PXA1 | -
r_2225: fatty acyl-CoA transport via ABC system (C20:0) | ATP [cytoplasm] + H2O [cytoplasm] + icosanoyl-CoA [cytoplasm] => ADP [cytoplasm] + H+ [cytoplasm] + phosphate [cytoplasm] + icosanoyl-CoA [peroxisome] | several | - | PXA2 and PXA1 | -
r_2226: fatty acyl-CoA transport via ABC system (C22:0) | ATP [cytoplasm] + H2O [cytoplasm] + docosanoyl-CoA [cytoplasm] => ADP [cytoplasm] + H+ [cytoplasm] + phosphate [cytoplasm] + docosanoyl-CoA [peroxisome] | several | - | PXA2 and PXA1 | -
r_2227: fatty acyl-CoA transport via ABC system (C24:0) | ATP [cytoplasm] + H2O [cytoplasm] + tetracosanoyl-CoA [cytoplasm] => ADP [cytoplasm] + H+ [cytoplasm] + phosphate [cytoplasm] + tetracosanoyl-CoA [peroxisome] | several | - | PXA2 and PXA1 | -
r_2228: fatty acyl-CoA transport via ABC system (C26:0) | ATP [cytoplasm] + H2O [cytoplasm] + hexacosanoyl-CoA [cytoplasm] => ADP [cytoplasm] + H+ [cytoplasm] + hexacosanoyl-CoA [peroxisome] + phosphate [cytoplasm] | several | - | PXA2 and PXA1 | -